One subsystem of Model Exported from COBRA Toolbox (hongzhonglu/yeast_GEM_multi_omics_analysis), a genome-scale metabolic model of Saccharomyces cerevisiae S288C: 8 reactions and 15 genes.

- 2 glutathione + hydrogen peroxide => glutathione disulfide + 2 H2O in the cytoplasm. glutathione peridoxase, encoded by URE2 [YNL229C] or GPX2 [YBR244W] or GRX1 [YCL035C] or GRX2 [YDR513W] or HYR1 [YIR037W] or GPX1 [YKL026C]. rxnDirection curated (PR #227)
- H+ + hydrogen peroxide + TRX1 => 2 H2O + TRX1 disulphide in the cytoplasm. hydrogen peroxide reductase (thioredoxin), encoded by (TRX2 [YGR209C] and AHP1 [YLR109W]) or (TRX1 [YLR043C] and AHP1 [YLR109W]). MetaNetX ID curated (PR #220) | model.S(608,437) curated (PR #222)
- H+ + hydrogen peroxide + TRX1 => 2 H2O + TRX1 disulphide in the cytoplasm. thioredoxin, encoded by (TRX2 [YGR209C] and DOT5 [YIL010W]) or (DOT5 [YIL010W] and TRX1 [YLR043C]). MetaNetX ID curated (PR #220) | model.S(607,795) curated (PR #222)
- NADPH + TRX1 disulphide => NADP(+) + TRX1 in the cytoplasm. thioredoxin reductase (NADPH), encoded by (TRR1 [YDR353W] and TRX2 [YGR209C]) or (TRR1 [YDR353W] and TRX1 [YLR043C]) or TRR1 [YDR353W]. alternative MetaNetX ID MNXR137353 (PR #220) | model.S(601,796) curated (PR #222)
- glutathione => L-cysteinylglycine + 5-oxo-L-proline in the cytoplasm. Glutathione-specific gamma-glutamylcyclotransferase (Gamma-GCG) (EC 4.3.2.-), encoded by GCG1 [YER163C]. added after new annotation (PR #142)
- H2O + L-cysteinylglycine <=> L-cysteine + L-glycine in the cytoplasm. L-cysteinylglycine dipeptidase, encoded by DUG1 [YFR044C]. added after new annotation (PR #142)
- H2O + R-S-Cysteinylglycine <=> L-glycine + S-Substituted L-cysteine in the cytoplasm. Cys-Gly metallodipeptidase DUG1 (EC 3.4.13.-) (Deficient in utilization of glutathione protein 1) (GSH degradosomal complex subunit DUG1), encoded by DUG1 [YFR044C]. added after new annotation (PR #142)
- S-adenosylmethioninamine + cadaverine => 5'-S-methyl-5'-thioadenosine + H+ + aminopropylcadaverine in the cytoplasm. S-adenosylmethioninamine:cadaverine 3-aminopropyltransferase, encoded by SPE3 [YPR069C] or SPE4 [YLR146C]. New rxns from databases curation (PR #304)

Genes: URE2, GPX2, GRX1, GRX2, HYR1, GPX1, TRX2, AHP1, TRX1, DOT5, TRR1, GCG1, DUG1, SPE3, SPE4

Subsystem: Glutathione metabolism